Bacterial secretion system - Burkholderia sp. CCGE1001
KEGG pathway bug03070
Organism: Burkholderia sp. CCGE1001 (Prokaryotes > Bacteria > Betaproteobacteria > Burkholderia)
The steps and any description are KEGG's general ones. This genome's genes are matched to them by orthology.
Class: Environmental Information Processing > Membrane transport

Gram-negative bacteria secrete a wide range of proteins whose functions include biogenesis of organelles, such as pilli and flagella, nutrient acquisition, virulence, and efflux of drugs and other toxins. Six distinct secretion systems have been shown to mediate protein export through the inner and outer membranes of Gram-negative bacteria. These pathways are highly conserved throughout the Gram-negative bacterial species. In Gram-positive bacteria, secreted proteins are commonly translocated across the single membrane by the Sec pathway or the two-arginine (Tat) pathway.

## Genes
BC1001_2643: type I secretion outer membrane protein, TolC family [K12340]
BC1001_4590: secretion protein HlyD family protein [K11003]
BC1001_4588: cyclic nucleotide-regulated ABC bacteriocin/lantibiotic exporter [K11004]
BC1001_6043: type III secretion outer membrane pore, YscC/HrcC family [K03219]
BC1001_6049: type III secretion apparatus lipoprotein, YscJ/HrcJ family [K03222]
BC1001_6056: Yop virulence translocation R [K03226]
BC1001_6057: type III secretion protein, HrpO family [K03227]
BC1001_6044: type III secretion protein SpaR/YscT/HrcT [K03228]
BC1001_6052: type III secretion protein, YscU/HrpY family [K03229]
BC1001_6053: type III secretion protein, HrcV family [K03230]
BC1001_6046: type III secretion apparatus H+-transporting two-sector ATPase [K03224; EC 7.4.2.8]
BC1001_6055: type III secretion system apparatus protein YscQ/HrcQ [K03225]
BC1001_6047: type III secretion apparatus protein, HrpE/YscL family [K03223]
BC1001_3561: general secretion pathway protein
BC1001_3564: putative general secretory pathway protein
